One subsystem of Lactobacillus reuteri mlc3 (Tjmoutinho/Lactobacillus), a genome-scale metabolic model of Limosilactobacillus reuteri subsp. pararodentium: 3 reactions and 2 genes.
The model file names no subsystems; reactions are grouped by the subsystem or pathway that their identifiers have in BiGG, VMH, KEGG or MetaCyc, so a group may be only a fragment of its pathway.

reaction | equation | compartment | EC | gene rule | PMID
(R,R)-Butane-2,3-diol:NAD+ oxidoreductase | NAD + BDOH <-> NADH + H+ + ACTN | cytosol | 1.1.1.4 | 863369_._3_._peg_._107 | -
(R)-Acetoin racemase | ACTN <-> (S)-Acetoin | cytosol | 5.1.2.4 | 863369_._3_._peg_._1602 | -
Acetoin:NAD+ oxidoreductase | NAD + ACTN <-> NADH + H+ + DTYL | cytosol | 1.1.1.-, 1.1.1.304, 1.1.1.5 | 863369_._3_._peg_._107 | -

Genes: 863369_._3_._peg_._107, 863369_._3_._peg_._1602

Subsystem: Butanoate metabolism